One subsystem of Diaphorobacter-nitroreducens (paromita98/RECONSTRUCTION-OF-GENOME-SCALE-METABOLIC-MODEL), a genome-scale metabolic model of Diaphorobacter nitroreducens: 16 reactions and 5 genes.

reaction | equation | compartment | EC | gene rule | PMID
ATP:2'-deoxy-5-hydroxymethylcytidine-5'-diphosphate phosphotransferase | ATP + 2'-Deoxy-5-hydroxymethylcytidine-5'-diphosphate <-> ADP + 2'-Deoxy-5-hydroxymethylcytidine-5'-triphosphate | cytosol | 2.7.4.6 | NZ_CP016278_1_2048995_2048573 | -
ATP:UDP phosphotransferase | ATP + UDP <-> ADP + UTP | cytosol | 2.7.4.6 | NZ_CP016278_1_2048995_2048573 | -
ATP:GDP phosphotransferase | ATP + GDP <-> ADP + GTP | cytosol | 2.7.4.6 | NZ_CP016278_1_2048995_2048573 | -
ATP:nucleoside-diphosphate phosphotransferase | ATP + NDP <-> ADP + NTP | cytosol | 2.7.4.6 | NZ_CP016278_1_2048995_2048573 | -
ATP:GTP 3'-diphosphotransferase | ATP + GTP -> 2 H+ + AMP + Guanosine 5'-triphosphate,3'-diphosphate | cytosol | 2.7.6.5 | NZ_CP016278_1_2293168_2291285 or NZ_CP016278_1_275333_277132 | -
Guanosine 3'-diphosphate 5'-triphosphate 5'-phosphohydrolase | H2O + Guanosine 5'-triphosphate,3'-diphosphate -> Phosphate + H+ + Guanosine 3',5'-bis(diphosphate) | cytosol | 3.6.1.40 | NZ_CP016278_1_1465804_1467237 | -
guanosine-3',5'-bis(diphosphate) 3'-diphosphohydrolase | H2O + Guanosine 3',5'-bis(diphosphate) -> PPi + GDP | cytosol | 3.1.7.2 | NZ_CP016278_1_275033_277132 | -
ATP:CDP phosphotransferase | ATP + CDP <-> ADP + CTP | cytosol | 2.7.4.6 | NZ_CP016278_1_2048995_2048573 | -
ATP:IDP phosphotransferase | ATP + IDP <-> ADP + ITP | cytosol | 2.7.4.6 | NZ_CP016278_1_2048995_2048573 | -
ATP:dADP phosphotransferase | ATP + dADP <-> ADP + dATP | cytosol | 2.7.4.6 | NZ_CP016278_1_2048995_2048573 | -
ATP:dGDP phosphotransferase | ATP + dGDP <-> ADP + dGTP | cytosol | 2.7.4.6 | NZ_CP016278_1_2048995_2048573 | -
ATP:dTDP phosphotransferase | ATP + dTDP <-> ADP + TTP | cytosol | 2.7.4.6 | NZ_CP016278_1_2048995_2048573 | -
ATP:dCDP phosphotransferase | ATP + dCDP <-> ADP + dCTP | cytosol | 2.7.4.6 | NZ_CP016278_1_2048995_2048573 | -
ATP:dUDP phosphotransferase | ATP + dUDP <-> ADP + dUTP | cytosol | 2.7.4.6 | NZ_CP016278_1_2048995_2048573 | -
ATP:dIDP phosphotransferase | ATP + dIDP <-> ADP + dITP | cytosol | 2.7.4.6 | NZ_CP016278_1_2048995_2048573 | -
GDP diphosphokinase | ATP + GDP -> 2 H+ + AMP + Guanosine 3',5'-bis(diphosphate) | cytosol | 2.7.6.5 | NZ_CP016278_1_2293168_2291285 or NZ_CP016278_1_275333_277132 | -

Subsystem: ppGpp biosynthesis